Transport in an organism or community that the file does not name
Subsystem of MegaModel for ASV00136;seqs=217325;samples=295 from 1 members (ModelSEED/MicrobiomeNotebooks), a genome-scale metabolic model of an organism or community that the file does not name. It holds 48 reactions and 32 genes.
The model file names no subsystems; reactions are grouped by the subsystem or pathway that their identifiers have in BiGG, VMH, KEGG or MetaCyc, so a group may be only a fragment of its pathway.

reaction | equation | compartment | EC | gene rule | PMID
N-Acetyl-D-glucosamine transport via PEP:Pyr PTS | N-acetyl-D-glucosamine [extracellular space] + Phosphoenolpyruvate [cytosol] -> N-acetyl-D-glucosamine 6-phosphate(2-) [cytosol] + Pyruvate [cytosol] | several | 2.7.1.69 | RBATCC27255_RS04505 and unknown gene and RBATCC27255_RS04510 and unknown gene | -
arbutin transport via PEP:Pyr PTS | Arbutin [extracellular space] + Phosphoenolpyruvate [cytosol] -> Arbutin 6-phosphate [cytosol] + Pyruvate [cytosol] | several | - | unknown gene and RBATCC27255_RS04505 and unknown genes and RBATCC27255_RS04510 | -
L-arabinose transport via ABC system | L-arabinose [extracellular space] + ATP [cytosol] + Water [cytosol] -> L-arabinose [cytosol] + ADP [cytosol] + proton [cytosol] + hydrogenphosphate [cytosol] | several | 3.6.3.17 | (RBATCC27255_RS08070 and RBATCC27255_RS08075 and RBATCC27255_RS08080) or RBATCC27255_RS04770 | -
cadmium transport out via ABC system | Cadmium [cytosol] + ATP [cytosol] + Water [cytosol] -> Cadmium [extracellular space] + ADP [cytosol] + proton [cytosol] + hydrogenphosphate [cytosol] | several | 3.6.3.3, 3.6.3.46 | RBATCC27255_RS07275 or RBATCC27255_RS04600 or RBATCC27255_RS03660 | -
cobalt transport in/out via permease (no H+) | Co2+ [cytosol] <-> Co2+ [extracellular space] | several | - | - | -
iron (II) transport via ABC system | ATP [cytosol] + Fe2+ [extracellular space] + Water [cytosol] -> Fe2+ [cytosol] + ADP [cytosol] + proton [cytosol] + hydrogenphosphate [cytosol] | several | - | RBATCC27255_RS01945 or RBATCC27255_RS02550 | -
iron (III) transport via ABC system | ATP [cytosol] + Fe3+ [extracellular space] + Water [cytosol] -> Fe3+ [cytosol] + ADP [cytosol] + proton [cytosol] + hydrogenphosphate [cytosol] | several | 3.6.3.30 | - | -
Folate Transport via Proton Symport | Folate [extracellular space] + proton [extracellular space] <-> Folate [cytosol] + proton [cytosol] | several | - | - | -
D-fructose transport via PEP:Pyr PTS | D-Fructose [extracellular space] + Phosphoenolpyruvate [cytosol] -> D-Fructose 1-phosphate [cytosol] + Pyruvate [cytosol] | several | - | RBATCC27255_RS04515 and RBATCC27255_RS04515 and RBATCC27255_RS04515 and RBATCC27255_RS04505 and RBATCC27255_RS04510 | -
Galactitol transport via PEP:Pyr PTS | galactitol [extracellular space] + Phosphoenolpyruvate [cytosol] -> Galactitol 1-phosphate [cytosol] + Pyruvate [cytosol] | several | - | unknown gene and RBATCC27255_RS04505 and unknown genes and RBATCC27255_RS04510 | -
D-galactose transport via ABC system | ATP [cytosol] + D-Galactose [extracellular space] + Water [cytosol] -> ADP [cytosol] + D-Galactose [cytosol] + proton [cytosol] + hydrogenphosphate [cytosol] | several | 3.6.3.17 | - | -
D-glucosamine transport via PEP:Pyr PTS | D-Glucosamine [extracellular space] + Phosphoenolpyruvate [cytosol] -> D-Glucosamine 6-phosphate [cytosol] + Pyruvate [cytosol] | several | - | RBATCC27255_RS04505 and RBATCC27255_RS04510 | -
D-glucose transport via ABC system | ATP [cytosol] + D-glucose [extracellular space] + Water [cytosol] -> ADP [cytosol] + D-glucose [cytosol] + proton [cytosol] + hydrogenphosphate [cytosol] | several | 3.6.3.17 | (RBATCC27255_RS08075 and RBATCC27255_RS08080 and RBATCC27255_RS08070) or RBATCC27255_RS04770 | -
D-glucose transport via PEP:Pyr PTS | D-glucose [extracellular space] + Phosphoenolpyruvate [cytosol] -> D-Glucose 6-phosphate [cytosol] + Pyruvate [cytosol] | several | - | unknown gene and RBATCC27255_RS04505 and unknown genes and RBATCC27255_RS04510 | -
Gly-Cys ABC transporter | ATP [cytosol] + Gly-Cys [extracellular space] + Water [cytosol] -> ADP [cytosol] + Gly-Cys [cytosol] + proton [cytosol] + hydrogenphosphate [cytosol] | several | - | RBATCC27255_RS04485 | -
Glycyl-L-tyrosine transport via ABC system | ATP [cytosol] + Glycyl-L-tyrosine [extracellular space] + Water [cytosol] -> ADP [cytosol] + Glycyl-L-tyrosine [cytosol] + proton [cytosol] + hydrogenphosphate [cytosol] | several | - | RBATCC27255_RS04485 | -
hydrogen transport | Hydrogen [cytosol] <-> Hydrogen [extracellular space] | several | - | - | -
Bicarbonate ABC transporter | ATP [cytosol] + Water [cytosol] + Bicarbonate [extracellular space] -> ADP [cytosol] + proton [cytosol] + Bicarbonate [cytosol] + hydrogenphosphate [cytosol] | several | - | - | -
Heme transport via ABC system | ATP [cytosol] + Water [cytosol] + Protoheme [extracellular space] -> Protoheme [cytosol] + ADP [cytosol] + proton [cytosol] + hydrogenphosphate [cytosol] | several | 3.6.3.41 | - | -
L-isoleucine transport via ABC system | ATP [cytosol] + Water [cytosol] + L-isoleucine [extracellular space] -> ADP [cytosol] + proton [cytosol] + L-isoleucine [cytosol] + hydrogenphosphate [cytosol] | several | - | RBATCC27255_RS01800 | -
L-leucine transport via ABC system | ATP [cytosol] + Water [cytosol] + L-leucine [extracellular space] -> ADP [cytosol] + proton [cytosol] + L-leucine [cytosol] + hydrogenphosphate [cytosol] | several | - | RBATCC27255_RS01800 | -
maltohexaose transport via ABC system | ATP [cytosol] + Water [cytosol] + Maltohexaose [extracellular space] -> ADP [cytosol] + proton [cytosol] + Maltohexaose [cytosol] + hydrogenphosphate [cytosol] | several | - | RBATCC27255_RS09705 or RBATCC27255_RS09710 or RBATCC27255_RS09700 | -
Maltotriose transport via ABC system | ATP [cytosol] + Water [cytosol] + maltotriose [extracellular space] -> ADP [cytosol] + proton [cytosol] + maltotriose [cytosol] + hydrogenphosphate [cytosol] | several | 3.6.3 | RBATCC27255_RS09710 and RBATCC27255_RS09705 and RBATCC27255_RS09700 and unknown gene | -
maltose transport via ABC system | ATP [cytosol] + Water [cytosol] + Maltose [extracellular space] -> ADP [cytosol] + proton [cytosol] + Maltose [cytosol] + hydrogenphosphate [cytosol] | several | 3.6.3.19 | (RBATCC27255_RS08075 and RBATCC27255_RS08080 and RBATCC27255_RS08070) or RBATCC27255_RS04770 or (RBATCC27255_RS09700 and RBATCC27255_RS09705 and RBATCC27255_RS09710) | -
maltose transport via PEP:Pyr PTS | Maltose [extracellular space] + Phosphoenolpyruvate [cytosol] -> Maltose 6-phosphate [cytosol] + Pyruvate [cytosol] | several | - | unknown gene and RBATCC27255_RS04505 and unknown gene and RBATCC27255_RS04510 | -
D-mannose transport via PEP:Pyr PTS | D-Mannose [extracellular space] + Phosphoenolpyruvate [cytosol] -> D-Mannose 6-phosphate [cytosol] + Pyruvate [cytosol] | several | - | unknown gene and RBATCC27255_RS04505 and unknown gene and RBATCC27255_RS04510 and unknown gene | -
magnesium transport via ABC system | ATP [cytosol] + Water [cytosol] + magnesium [extracellular space] -> magnesium [cytosol] + ADP [cytosol] + proton [cytosol] + hydrogenphosphate [cytosol] | several | 3.6.3.2 | - | -
mannitol transport via PEP:Pyr PTS | D-Mannitol [extracellular space] + Phosphoenolpyruvate [cytosol] -> D-Mannitol 1-phosphate [cytosol] + Pyruvate [cytosol] | several | - | RBATCC27255_RS04505 and unknown genes and RBATCC27255_RS04510 and unknown gene | -
manganese transport in via proton symport | proton [extracellular space] + Mn2+ [extracellular space] -> Mn2+ [cytosol] + proton [cytosol] | several | - | - | -
Octadecanoate transport via proton symport | proton [extracellular space] + octadecanoate (n-C18:0) [extracellular space] -> proton [cytosol] + octadecanoate (n-C18:0) [cytosol] | several | - | - | -
L-phenylalanine reversible transport via proton symport | proton [extracellular space] + L-phenylalanine [extracellular space] <-> proton [cytosol] + L-phenylalanine [cytosol] | several | - | - | -
phosphate transport via ABC system | ATP [cytosol] + Water [cytosol] + hydrogenphosphate [extracellular space] -> ADP [cytosol] + proton [cytosol] + 2 hydrogenphosphate [cytosol] | several | 3.6.3.27 | RBATCC27255_RS03780 and RBATCC27255_RS03785 and RBATCC27255_RS03790 and RBATCC27255_RS03775 | -
Putrescine-ABC transport | ATP [cytosol] + Water [cytosol] + Putrescine [extracellular space] -> ADP [cytosol] + proton [cytosol] + hydrogenphosphate [cytosol] + Putrescine [cytosol] | several | 3.6.3.31 | unknown genes and RBATCC27255_RS06135 and unknown gene and RBATCC27255_RS06150 and RBATCC27255_RS06140 and RBATCC27255_RS06145 | -
salicin transport via PEP:Pyr PTS | Phosphoenolpyruvate [cytosol] + Salicin [extracellular space] -> Salicin 6-phosphate [cytosol] + Pyruvate [cytosol] | several | - | unknown genes and RBATCC27255_RS04505 and unknown gene and RBATCC27255_RS04510 | -
L-serine reversible transport via proton symport | proton [extracellular space] + L-serine [extracellular space] <-> proton [cytosol] + L-serine [cytosol] | several | - | - | -
sulfate transport in via proton symport | proton [extracellular space] + sulfate [extracellular space] <-> proton [cytosol] + sulfate [cytosol] | several | - | - | -
spermidine transport via ABC system | ATP [cytosol] + Water [cytosol] + Spermidine [extracellular space] -> Spermidine [cytosol] + ADP [cytosol] + proton [cytosol] + hydrogenphosphate [cytosol] | several | 3.6.3.31 | RBATCC27255_RS06145 and RBATCC27255_RS06140 and RBATCC27255_RS06150 and unknown genes and RBATCC27255_RS06135 | -
sucrose transport via PEP:Pyr PTS | Phosphoenolpyruvate [cytosol] + Sucrose [extracellular space] -> Sucrose 6-phosphate [cytosol] + Pyruvate [cytosol] | several | 2.7.1.69 | unknown gene and RBATCC27255_RS04505 and unknown gene and RBATCC27255_RS04510 | -
sulfate transport via ABC system | ATP [cytosol] + Water [cytosol] + sulfate [extracellular space] -> ADP [cytosol] + proton [cytosol] + hydrogenphosphate [cytosol] + sulfate [cytosol] | several | 3.6.3.25 | RBATCC27255_RS07645 and RBATCC27255_RS07635 and RBATCC27255_RS07640 and RBATCC27255_RS07650 | -
trehalose transport via PEP:Pyr PTS | Phosphoenolpyruvate [cytosol] + Trehalose [extracellular space] -> Pyruvate [cytosol] + alpha,alpha-Trehalose 6-phosphate [cytosol] | several | 2.7.1.69 | unknown gene and RBATCC27255_RS04510 and unknown gene and RBATCC27255_RS04505 | -
thiosulfate transport via ABC system | ATP [cytosol] + Water [cytosol] + thiosulfate(2-) [extracellular space] -> ADP [cytosol] + proton [cytosol] + hydrogenphosphate [cytosol] + thiosulfate(2-) [cytosol] | several | 3.6.3.25 | RBATCC27255_RS07650 or RBATCC27255_RS07635 | -
L-tyrosine reversible transport via proton symport | proton [extracellular space] + L-tyrosine [extracellular space] <-> proton [cytosol] + L-tyrosine [cytosol] | several | - | - | -
L-valine transport via ABC system | ATP [cytosol] + Water [cytosol] + L-valine [extracellular space] -> ADP [cytosol] + proton [cytosol] + hydrogenphosphate [cytosol] + L-valine [cytosol] | several | - | RBATCC27255_RS01800 | -
zinc transport via ABC system | ATP [cytosol] + Water [cytosol] + Zinc [extracellular space] -> Zinc [cytosol] + ADP [cytosol] + proton [cytosol] + hydrogenphosphate [cytosol] | several | 3.6.3.5 | RBATCC27255_RS08205 and RBATCC27255_RS08210 and RBATCC27255_RS08215 | -
Adenosylcobalamin transport via ABC system | Adenosylcobalamin [extracellular space] + ATP [cytosol] + Water [cytosol] -> Adenosylcobalamin [cytosol] + ADP [cytosol] + proton [cytosol] + hydrogenphosphate [cytosol] | several | - | - | -
Release of B12 by SIMPle Diffusion | Adenosylcobalamin [cytosol] -> Adenosylcobalamin [extracellular space] | several | - | - | -
Copper transport via ABC system | Cu2+ [extracellular space] + ATP [cytosol] + Water [cytosol] -> Cu2+ [cytosol] + ADP [cytosol] + proton [cytosol] + hydrogenphosphate [cytosol] | several | 3.6.3.4 | RBATCC27255_RS07275 or RBATCC27255_RS04600 or RBATCC27255_RS03660 | -
Copper export via ATPase | ATP [cytosol] + Cu2+ [cytosol] + Water [cytosol] -> ADP [cytosol] + Cu2+ [extracellular space] + proton [cytosol] + hydrogenphosphate [cytosol] | several | 3.6.3, 3.6.3.4 | RBATCC27255_RS07275 or RBATCC27255_RS04600 or RBATCC27255_RS03660 | -